Selenocompound metabolism in Shimwellia blattae (strain ATCC 29907 / DSM 4481 / JCM 1650 / NBRC 105725 / CDC 9005-74)
Subsystem of Path2Models BMID000000142209, a genome-scale metabolic model of Shimwellia blattae (strain ATCC 29907 / DSM 4481 / JCM 1650 / NBRC 105725 / CDC 9005-74). It holds 12 reactions and 16 genes.
The model assigns no subsystems; reactions are grouped by the KEGG pathway of their KEGG reaction, so a group may be only a fragment of its pathway. Arrows are two-way because the pipeline did not curate directions.

1. Hydrogen selenide:NADP+ oxidoreductase, EC 1.8.1.2, 1.8.1.9
   2 H(+) + 3 H2O + 3 NADP(+) + hydrogen selenide ⇌ 5 H(+) + selenous acid + 3 NADPH  (intracellular)
   Genes: EBL_c25270
   KEGG R03596

2. ATP:selenide, water phosphotransferase, EC 2.7.9.3
   H2O + ATP + hydrogen selenide ⇌ H(+) + selenophosphate + AMP + phosphate  (intracellular)
   Genes: EBL_c23470
   KEGG R03595

3. selenophosphate:L-seryl-tRNASec selenium transferase, EC 2.9.1.1
   H(+) + phosphate + L-selenocysteinyl-tRNA(Sec) ⇌ selenophosphate + L-seryl-tRNA(Sec)  (intracellular)
   Genes: EBL_c00920 or EBL_c35160
   KEGG R08219

4. L-selenocysteine selenide-lyase (L-alanine-forming), EC 4.4.1.16
   H(+) + L-alanine zwitterion + an oxidized electron acceptor + hydrogen selenide ⇌ AH2 + L-selenocysteine zwitterion  (intracellular)
   Genes: EBL_c16780
   KEGG R03599

5. O-phosphorylhomoserine:selenocysteine Se-(3-amino-3-carboxypropyl)transferase, EC 2.5.1.-, 2.5.1.48
   H(+) + O-phosphonato-L-homoserine(2-) + L-selenocysteine zwitterion ⇌ H(+) + L-selenocystathionine + phosphate  (intracellular)
   Genes: EBL_c38540
   KEGG R04944

6. O4-succinyl-L-homoserine:L-selenocysteine Se-(3-amino-3-carboxypropyl)transferase, EC 2.5.1.48
   H(+) + L-selenocystathionine + succinate(2-) ⇌ L-selenocysteine zwitterion + O-succinyl-L-homoserinate(1-)  (intracellular)
   Genes: EBL_c38540
   KEGG R04946

7. Selenocystathionine L-homocysteine-lyase (deaminating), EC 4.4.1.8
   2 H(+) + NH4(+) + pyruvate + selenohomocysteine ⇌ 2 H(+) + L-selenocystathionine + H2O  (intracellular)
   Genes: EBL_c06130 or EBL_c07720 or EBL_c22610 or EBL_c23320 or EBL_c30720
   KEGG R04941

8. ATP:selenate adenylyltransferase, EC 2.7.7.4
   2 H(+) + selenic acid + ATP ⇌ 2 H(+) + diphosphate(3-) + adenosine 5'-phosphoselenate  (intracellular)
   Genes: EBL_c08620 or EBL_c08630
   KEGG R04929

9. Selenomethionine:tRNAMet ligase (AMP-forming), EC 6.1.1.10
   diphosphate(3-) + AMP + Sem-tRNA(Met) ⇌ L-selenomethionine + ATP + tRNA(Met)  (intracellular)
   Genes: EBL_c14040
   KEGG R04773

10. 5-methyltetrahydropteroyltri-L-glutamate:L-selenohomocysteine Se-methyltransferase, EC 2.1.1.13, 2.1.1.14
   5 H(+) + L-selenomethionine + tetrahydropteroyltri-L-glutamate(4-) ⇌ 5 H(+) + selenohomocysteine + 5-methyltetrahydropteroyltri-L-glutamate(4-)  (intracellular)
   Genes: EBL_c36910 or EBL_c37610
   KEGG R09365

11. Se-methyl-L-selenocysteine methaneselenol-lyase (deaminating; pyruvate-forming), EC 4.4.1.16
   H2O + Se-methyl-L-selenocysteine zwitterion ⇌ NH4(+) + pyruvate + methylselenol  (intracellular)
   Genes: EBL_c16780
   KEGG R09366

12. methaneselenol:NADP+ oxidoreductase, EC 1.8.1.9
   2 H2O + 2 NADP(+) + methylselenol ⇌ 2 H(+) + Methylselenic acid + 2 NADPH  (intracellular)
   Genes: EBL_c25270
   KEGG R09372